A KEGG organism pathway
Organism: Dolichospermum sp. DL01 (Prokaryotes > Bacteria > Cyanobacteriota > Dolichospermum)
The steps and any description are KEGG's general ones. This genome's genes are matched to them by orthology.
Only part of this genome's gene assignments is listed here. (part 2 of 3)

Reaction sequence 23 (genes listed for only part of it)
(6) Aminoimidazole ribotide <=> 5-Carboxyamino-1-(5-phospho-D-ribosyl)imidazole. ATP + Aminoimidazole ribotide + HCO3- <=> ADP + Orthophosphate + 5-Carboxyamino-1-(5-phospho-D-ribosyl)imidazole (R07404, EC 6.3.4.18). Catalysed by 5-(carboxyamino)imidazole ribonucleotide synthase: HEQ26_15110.
(7) 5-Carboxyamino-1-(5-phospho-D-ribosyl)imidazole <=> 1-(5-Phospho-D-ribosyl)-5-amino-4-imidazolecarboxylate (R07405, EC 5.4.99.18). Catalysed by 5-(carboxyamino)imidazole ribonucleotide mutase: purE (HEQ26_06945).
(8) 1-(5-Phospho-D-ribosyl)-5-amino-4-imidazolecarboxylate <=> 1-(5'-Phosphoribosyl)-5-amino-4-(N-succinocarboxamide)-imidazole. Reaction R04591.
(9) 1-(5'-Phosphoribosyl)-5-amino-4-(N-succinocarboxamide)-imidazole <=> 1-(5'-Phosphoribosyl)-5-amino-4-imidazolecarboxamide. Reaction R04559.
(10) 1-(5'-Phosphoribosyl)-5-amino-4-imidazolecarboxamide <=> 1-(5'-Phosphoribosyl)-5-formamido-4-imidazolecarboxamide. 10-Formyltetrahydrofolate + 1-(5'-Phosphoribosyl)-5-amino-4-imidazolecarboxamide <=> Tetrahydrofolate + 1-(5'-Phosphoribosyl)-5-formamido-4-imidazolecarboxamide (R04560, EC 2.1.2.3). Catalysed by phosphoribosylaminoimidazolecarboxamide formyltransferase / IMP cyclohydrolase: purH (HEQ26_19200).
(11) 1-(5'-Phosphoribosyl)-5-formamido-4-imidazolecarboxamide <=> IMP. IMP + H2O <=> 1-(5'-Phosphoribosyl)-5-formamido-4-imidazolecarboxamide (R01127, EC 3.5.4.10). Catalysed by phosphoribosylaminoimidazolecarboxamide formyltransferase / IMP cyclohydrolase: purH.

Reaction sequence 24 (genes listed for only part of it)
(1) beta-D-Glucose 6-phosphate <=> D-Glucono-1,5-lactone 6-phosphate. Reaction R02736 or R10907.
(2) D-Glucono-1,5-lactone 6-phosphate <=> 6-Phospho-D-gluconate. D-Glucono-1,5-lactone 6-phosphate + H2O <=> 6-Phospho-D-gluconate (R02035, EC 3.1.1.31). Catalysed by 6-phosphogluconolactonase: pgl (HEQ26_07030).
(3) 6-Phospho-D-gluconate <=> D-Ribulose 5-phosphate. 6-Phospho-D-gluconate + NADP+ <=> D-Ribulose 5-phosphate + CO2 + NADPH + H+ (R01528, EC 1.1.1.44). Catalysed by 6-phosphogluconate dehydrogenase: gndA (HEQ26_18035). Alternatively: 6-Phospho-D-gluconate + NAD+ <=> D-Ribulose 5-phosphate + CO2 + NADH + H+ (R10221, EC 1.1.1.343). Catalysed by 6-phosphogluconate dehydrogenase: gndA.
(4) D-Ribulose 5-phosphate <=> D-Xylulose 5-phosphate. Reaction R01529 (HEQ26_08680), as in step 4 of reaction sequence 8.
(5) From the product of step 3: D-Ribulose 5-phosphate <=> D-Ribose 5-phosphate. Reaction R01056 (rpiA), as in step 5 of reaction sequence 8.
(6) D-Ribose 5-phosphate + D-Xylulose 5-phosphate <=> Sedoheptulose 7-phosphate + D-Glyceraldehyde 3-phosphate. Reaction R01641 (tkt), as in step 3 of reaction sequence 8.
(7) Sedoheptulose 7-phosphate + D-Glyceraldehyde 3-phosphate <=> D-Erythrose 4-phosphate + D-Fructose 6-phosphate. Reaction R08575.
(8) D-Erythrose 4-phosphate + D-Xylulose 5-phosphate <=> D-Fructose 6-phosphate + D-Glyceraldehyde 3-phosphate. Reaction R01067 (tkt), as in step 1 of reaction sequence 8.
(9) D-Fructose 6-phosphate <=> alpha-D-Glucose 6-phosphate. Reaction R13199.
(10) alpha-D-Glucose 6-phosphate <=> beta-D-Glucose 6-phosphate. Reaction R02739.

Reaction sequence 25 (genes listed for only part of it)
(1) Phosphoenolpyruvate + D-Erythrose 4-phosphate <=> 2-Dehydro-3-deoxy-D-arabino-heptonate 7-phosphate. Phosphoenolpyruvate + D-Erythrose 4-phosphate + H2O <=> 2-Dehydro-3-deoxy-D-arabino-heptonate 7-phosphate + Orthophosphate (R01826, EC 2.5.1.54). Catalysed by 3-deoxy-7-phosphoheptulonate synthase: HEQ26_19750; 3-deoxy-7-phosphoheptulonate synthase: aroF (HEQ26_10665).
(2) 2-Dehydro-3-deoxy-D-arabino-heptonate 7-phosphate <=> 3-Dehydroquinate. Reaction R03083.
(3) 3-Dehydroquinate <=> 3-Dehydroshikimate. 3-Dehydroquinate <=> 3-Dehydroshikimate + H2O (R03084, EC 4.2.1.10). Catalysed by 3-dehydroquinate dehydratase II: aroQ (HEQ26_05135).
(4) 3-Dehydroshikimate <=> Shikimate. Reaction R02413.
(5) Shikimate <=> Shikimate 3-phosphate. Reaction R02412.
(6) Shikimate 3-phosphate <=> 5-O-(1-Carboxyvinyl)-3-phosphoshikimate. Phosphoenolpyruvate + Shikimate 3-phosphate <=> Orthophosphate + 5-O-(1-Carboxyvinyl)-3-phosphoshikimate (R03460, EC 2.5.1.19). Catalysed by 3-phosphoshikimate 1-carboxyvinyltransferase: aroA (HEQ26_09160).
(7) 5-O-(1-Carboxyvinyl)-3-phosphoshikimate <=> Chorismate. 5-O-(1-Carboxyvinyl)-3-phosphoshikimate <=> Chorismate + Orthophosphate (R01714, EC 4.2.3.5). Catalysed by chorismate synthase: aroC (HEQ26_20465).

Reaction sequence 26 (genes listed for only part of it)
(1) IMP <=> Xanthosine 5'-phosphate. Reaction R01130.
(2) Xanthosine 5'-phosphate <=> GMP. ATP + Xanthosine 5'-phosphate + Ammonia <=> AMP + Diphosphate + GMP (R01230, EC 6.3.5.2). Catalysed by GMP synthase (glutamine-hydrolysing): guaA (HEQ26_05225). Alternatively: ATP + Xanthosine 5'-phosphate + L-Glutamine + H2O <=> AMP + Diphosphate + GMP + L-Glutamate (R01231, EC 6.3.5.2). Catalysed by GMP synthase (glutamine-hydrolysing): guaA.
(3) GMP <=> GDP. ATP + GMP <=> ADP + GDP (R00332, EC 2.7.4.8). Catalysed by guanylate kinase: gmk (HEQ26_20615).
(4) GDP <=> GTP. ATP + GDP <=> ADP + GTP (R00330, EC 2.7.4.6). Catalysed by nucleoside-diphosphate kinase: ndk (HEQ26_00845).

Reaction sequence 27 (genes listed for only part of it)
(1) ADP <=> dADP. Reaction R02017.
(2) dADP <=> dATP. ATP + dADP <=> ADP + dATP (R01137, EC 2.7.4.6). Catalysed by nucleoside-diphosphate kinase: ndk.
(3) New starting compound: GDP <=> dGDP. Reaction R02019.
(4) dGDP <=> dGTP. ATP + dGDP <=> ADP + dGTP (R01857, EC 2.7.4.6). Catalysed by nucleoside-diphosphate kinase: ndk.
(5) New starting compound: CDP <=> dCDP. Reaction R02024.
(6) dCDP <=> dCTP. ATP + dCDP <=> ADP + dCTP (R02326, EC 2.7.4.6). Catalysed by nucleoside-diphosphate kinase: ndk.
(7) New starting compound: UDP <=> dUDP. Reaction R02018.
(8) dUDP <=> dUTP. ATP + dUDP <=> ADP + dUTP (R02331, EC 2.7.4.6). Catalysed by nucleoside-diphosphate kinase: ndk.

Reaction sequence 28 (genes listed for only part of it)
(1) Pimeloyl-[acyl-carrier protein] <=> 8-Amino-7-oxononanoate. Pimeloyl-[acyl-carrier protein] + L-Alanine <=> 8-Amino-7-oxononanoate + Acyl-carrier protein + CO2 (R10124, EC 2.3.1.47). Catalysed by 8-amino-7-oxononanoate synthase: bioF (HEQ26_02945).
(2) New starting compound: Pimeloyl-CoA <=> 8-Amino-7-oxononanoate. Pimeloyl-CoA + L-Alanine <=> 8-Amino-7-oxononanoate + CoA + CO2 (R03210, EC 2.3.1.47). Catalysed by 8-amino-7-oxononanoate synthase: bioF.
(3) 8-Amino-7-oxononanoate <=> 7,8-Diaminononanoate. Reaction R03231.
(4) 7,8-Diaminononanoate <=> Dethiobiotin. ATP + 7,8-Diaminononanoate + CO2 <=> ADP + Orthophosphate + Dethiobiotin (R03182, EC 6.3.3.3). Catalysed by dethiobiotin synthetase: bioD (HEQ26_06170).
(5) Dethiobiotin <=> Biotin. Dethiobiotin + Sulfur donor + 2 S-Adenosyl-L-methionine + 2 e- + 2 H+ <=> Biotin + 2 L-Methionine + 2 5'-Deoxyadenosine (R01078, EC 2.8.1.6). Catalysed by biotin synthase: bioB (HEQ26_05000).

Reaction sequence 29 (genes listed for only part of it)
(1) AMP <=> IMP. Reaction R00181.
(2) IMP <=> Inosine. IMP + H2O <=> Inosine + Orthophosphate (R01126, EC 3.1.3.5). Catalysed by 5'/3'-nucleotidase: surE (HEQ26_08180), surE (HEQ26_15180).
(3) From the substrate of step 1: AMP <=> Adenosine. AMP + H2O <=> Adenosine + Orthophosphate (R00183, EC 3.1.3.5). Catalysed by 5'/3'-nucleotidase: surE.
(4) Adenosine <=> Inosine. Adenosine + H2O <=> Inosine + Ammonia (R01560, EC 3.5.4.4). Catalysed by purine-nucleoside/S-methyl-5'-thioadenosine phosphorylase / adenosine deaminase: pgeF (HEQ26_05190).
(5) Inosine <=> Hypoxanthine. Inosine + Orthophosphate <=> Hypoxanthine + alpha-D-Ribose 1-phosphate (R01863, EC 2.4.2.1). Catalysed by purine-nucleoside/S-methyl-5'-thioadenosine phosphorylase / adenosine deaminase: pgeF.
(6) Hypoxanthine <=> Xanthine. Reaction R01768 or R01769.
(7) Xanthine <=> Urate. Reaction R02103 or R02107.

Reaction sequence 30
(1) Dimethylallyl diphosphate + Isopentenyl diphosphate <=> Geranyl diphosphate. Dimethylallyl diphosphate + Isopentenyl diphosphate <=> Diphosphate + Geranyl diphosphate (R01658, EC 2.5.1.1). Catalysed by geranylgeranyl diphosphate synthase, type II: HEQ26_04570.
(2) Geranyl diphosphate + Isopentenyl diphosphate <=> trans,trans-Farnesyl diphosphate. Geranyl diphosphate + Isopentenyl diphosphate <=> Diphosphate + trans,trans-Farnesyl diphosphate (R02003, EC 2.5.1.10). Catalysed by geranylgeranyl diphosphate synthase, type II: HEQ26_04570.
(3) trans,trans-Farnesyl diphosphate + Isopentenyl diphosphate <=> Geranylgeranyl diphosphate. trans,trans-Farnesyl diphosphate + Isopentenyl diphosphate <=> Diphosphate + Geranylgeranyl diphosphate (R02061, EC 2.5.1.29). Catalysed by geranylgeranyl diphosphate synthase, type II: HEQ26_04570.

Reaction sequence 31 (genes listed for only part of it)
(1) L-Aspartate <=> 4-Phospho-L-aspartate. Reaction R00480.
(2) 4-Phospho-L-aspartate <=> L-Aspartate 4-semialdehyde. Reaction R02291 (HEQ26_09050), as in step 2 of reaction sequence 6.
(3) L-Aspartate 4-semialdehyde <=> L-Homoserine. Reaction R01773 or R01775.
(4) L-Homoserine <=> O-Phospho-L-homoserine. ATP + L-Homoserine <=> ADP + O-Phospho-L-homoserine (R01771, EC 2.7.1.39). Catalysed by homoserine kinase: HEQ26_17535.
(5) O-Phospho-L-homoserine <=> L-Threonine. O-Phospho-L-homoserine + H2O <=> L-Threonine + Orthophosphate (R01466, EC 4.2.3.1). Catalysed by threonine synthase: HEQ26_07710, HEQ26_16295.

Reaction sequence 32 (genes listed for only part of it)
(1) Sulfate <=> Adenylyl sulfate. ATP + Sulfate <=> Diphosphate + Adenylyl sulfate (R00529, EC 2.7.7.4). Catalysed by sulfate adenylyltransferase: sat (HEQ26_18145).
(2) Adenylyl sulfate <=> 3'-Phosphoadenylyl sulfate. Reaction R00509.
(3) 3'-Phosphoadenylyl sulfate <=> Sulfite. Thioredoxin + 3'-Phosphoadenylyl sulfate <=> Thioredoxin disulfide + Sulfite + Adenosine 3',5'-bisphosphate (R02021, EC 1.8.4.8). Catalysed by phosphoadenosine phosphosulfate reductase: cysH (HEQ26_15670).
(4) Sulfite <=> Hydrogen sulfide. Hydrogen sulfide + 6 Oxidized ferredoxin + 3 H2O <=> Sulfite + 6 Reduced ferredoxin + 6 H+ (R00859, EC 1.8.7.1). Catalysed by sulfite reductase (ferredoxin): sir (HEQ26_00280).

Reaction sequence 33 (genes listed for only part of it)
(1) Pyruvate <=> (R)-2-Methylmalate. Reaction R07399.
(2) (R)-2-Methylmalate <=> 2-Methylmaleate. (R)-2-Methylmalate <=> 2-Methylmaleate + H2O (R03896, EC 4.2.1.35). Catalysed by 3-isopropylmalate/(R)-2-methylmalate dehydratase large subunit: leuC; 3-isopropylmalate/(R)-2-methylmalate dehydratase small subunit: leuD.
(3) 2-Methylmaleate <=> D-erythro-3-Methylmalate. 2-Methylmaleate + H2O <=> D-erythro-3-Methylmalate (R03898, EC 4.2.1.35). Catalysed by 3-isopropylmalate/(R)-2-methylmalate dehydratase large subunit: leuC; 3-isopropylmalate/(R)-2-methylmalate dehydratase small subunit: leuD.
(4) D-erythro-3-Methylmalate <=> 2-Oxobutanoate. 2-Oxobutanoate + CO2 + NADH + H+ <=> D-erythro-3-Methylmalate + NAD+ (R00994, EC 1.1.1.85). Catalysed by 3-isopropylmalate dehydrogenase: leuB.

Reaction sequence 34 (genes listed for only part of it)
(1) Chorismate <=> Prephenate (R01715, EC 5.4.99.5). Catalysed by chorismate mutase: aroH (HEQ26_12240).
(2) Prephenate <=> Phenylpyruvate. Prephenate <=> Phenylpyruvate + H2O + CO2 (R01373, EC 4.2.1.51). Catalysed by prephenate dehydratase: pheA (HEQ26_10025).
(3) Phenylpyruvate <=> L-Phenylalanine. Reaction R00694.

Reaction sequence 35 (genes listed for only part of it)
(1) GMP <=> Guanosine. GMP + H2O <=> Guanosine + Orthophosphate (R01227, EC 3.1.3.5). Catalysed by 5'/3'-nucleotidase: surE.
(2) Guanosine <=> Guanine. Guanosine + Orthophosphate <=> Guanine + alpha-D-Ribose 1-phosphate (R02147, EC 2.4.2.1). Catalysed by purine-nucleoside/S-methyl-5'-thioadenosine phosphorylase / adenosine deaminase: pgeF.
(3) Guanine <=> Xanthine. Reaction R01676.
(4) Xanthine <=> Urate. Reaction R02103 or R02107.

Further reactions
  (3R)-3-Hydroxybutanoyl-[acyl-carrier protein] <=> But-2-enoyl-[acyl-carrier protein]. (3R)-3-Hydroxybutanoyl-[acyl-carrier protein] <=> But-2-enoyl-[acyl-carrier protein] + H2O (R04428, EC 4.2.1.59). Catalysed by 3-hydroxyacyl-[acyl-carrier-protein] dehydratase: fabZ (HEQ26_02605).
  But-2-enoyl-[acyl-carrier protein] <=> Butyryl-[acp]. Butyryl-[acp] + NAD+ <=> But-2-enoyl-[acyl-carrier protein] + NADH + H+ (R04429, EC 1.3.1.9). Catalysed by enoyl-[acyl-carrier protein] reductase I: fabI (HEQ26_07265).
  But-2-enoyl-[acyl-carrier protein] <=> Butyryl-[acp]. Butyryl-[acp] + NADP+ <=> But-2-enoyl-[acyl-carrier protein] + NADPH + H+ (R04430, EC 1.3.1.10). Catalysed by enoyl-[acyl-carrier protein] reductase I: fabI.
  (3R)-3-Hydroxyhexanoyl-[acyl-carrier protein] <=> trans-Hex-2-enoyl-[acp]. (3R)-3-Hydroxyhexanoyl-[acyl-carrier protein] <=> trans-Hex-2-enoyl-[acp] + H2O (R04954, EC 4.2.1.59). Catalysed by 3-hydroxyacyl-[acyl-carrier-protein] dehydratase: fabZ.
  trans-Hex-2-enoyl-[acp] <=> Hexanoyl-[acp]. Hexanoyl-[acp] + NAD+ <=> trans-Hex-2-enoyl-[acp] + NADH + H+ (R04955, EC 1.3.1.9). Catalysed by enoyl-[acyl-carrier protein] reductase I: fabI.
  trans-Hex-2-enoyl-[acp] <=> Hexanoyl-[acp]. Hexanoyl-[acp] + NADP+ <=> trans-Hex-2-enoyl-[acp] + NADPH + H+ (R04956, EC 1.3.1.10). Catalysed by enoyl-[acyl-carrier protein] reductase I: fabI.
  (3R)-3-Hydroxyoctanoyl-[acyl-carrier protein] <=> trans-Oct-2-enoyl-[acp]. (3R)-3-Hydroxyoctanoyl-[acyl-carrier protein] <=> trans-Oct-2-enoyl-[acp] + H2O (R04537, EC 4.2.1.59). Catalysed by 3-hydroxyacyl-[acyl-carrier-protein] dehydratase: fabZ.
  trans-Oct-2-enoyl-[acp] <=> Octanoyl-[acp]. Octanoyl-[acp] + NAD+ <=> trans-Oct-2-enoyl-[acp] + NADH + H+ (R04958, EC 1.3.1.9). Catalysed by enoyl-[acyl-carrier protein] reductase I: fabI.
  trans-Oct-2-enoyl-[acp] <=> Octanoyl-[acp]. Octanoyl-[acp] + NADP+ <=> trans-Oct-2-enoyl-[acp] + NADPH + H+ (R04959, EC 1.3.1.10). Catalysed by enoyl-[acyl-carrier protein] reductase I: fabI.
  (3R)-3-Hydroxydecanoyl-[acyl-carrier protein] <=> trans-Dec-2-enoyl-[acp]. (3R)-3-Hydroxydecanoyl-[acyl-carrier protein] <=> trans-Dec-2-enoyl-[acp] + H2O (R04535, EC 4.2.1.59). Catalysed by 3-hydroxyacyl-[acyl-carrier-protein] dehydratase: fabZ.
  trans-Dec-2-enoyl-[acp] <=> Decanoyl-[acp]. Decanoyl-[acp] + NAD+ <=> trans-Dec-2-enoyl-[acp] + NADH + H+ (R04961, EC 1.3.1.9). Catalysed by enoyl-[acyl-carrier protein] reductase I: fabI.
  trans-Dec-2-enoyl-[acp] <=> Decanoyl-[acp]. Decanoyl-[acp] + NADP+ <=> trans-Dec-2-enoyl-[acp] + NADPH + H+ (R04962, EC 1.3.1.10). Catalysed by enoyl-[acyl-carrier protein] reductase I: fabI.
  (3R)-3-Hydroxydodecanoyl-[acyl-carrier protein] <=> trans-Dodec-2-enoyl-[acp]. (3R)-3-Hydroxydodecanoyl-[acyl-carrier protein] <=> trans-Dodec-2-enoyl-[acp] + H2O (R04965, EC 4.2.1.59). Catalysed by 3-hydroxyacyl-[acyl-carrier-protein] dehydratase: fabZ.
  trans-Dodec-2-enoyl-[acp] <=> Dodecanoyl-[acyl-carrier protein]. Dodecanoyl-[acyl-carrier protein] + NAD+ <=> trans-Dodec-2-enoyl-[acp] + NADH + H+ (R04724, EC 1.3.1.9). Catalysed by enoyl-[acyl-carrier protein] reductase I: fabI.
  trans-Dodec-2-enoyl-[acp] <=> Dodecanoyl-[acyl-carrier protein]. Dodecanoyl-[acyl-carrier protein] + NADP+ <=> trans-Dodec-2-enoyl-[acp] + NADPH + H+ (R04725, EC 1.3.1.10). Catalysed by enoyl-[acyl-carrier protein] reductase I: fabI.
  (3R)-3-Hydroxytetradecanoyl-[acyl-carrier protein] <=> trans-Tetradec-2-enoyl-[acp]. (3R)-3-Hydroxytetradecanoyl-[acyl-carrier protein] <=> trans-Tetradec-2-enoyl-[acp] + H2O (R04568, EC 4.2.1.59). Catalysed by 3-hydroxyacyl-[acyl-carrier-protein] dehydratase: fabZ.
  trans-Tetradec-2-enoyl-[acp] <=> Tetradecanoyl-[acp]. Tetradecanoyl-[acp] + NAD+ <=> trans-Tetradec-2-enoyl-[acp] + NADH + H+ (R04966, EC 1.3.1.9). Catalysed by enoyl-[acyl-carrier protein] reductase I: fabI.
  trans-Tetradec-2-enoyl-[acp] <=> Tetradecanoyl-[acp]. Tetradecanoyl-[acp] + NADP+ <=> trans-Tetradec-2-enoyl-[acp] + NADPH + H+ (R04967, EC 1.3.1.10). Catalysed by enoyl-[acyl-carrier protein] reductase I: fabI.
  (3R)-3-Hydroxypalmitoyl-[acyl-carrier protein] <=> trans-Hexadec-2-enoyl-[acp]. (3R)-3-Hydroxypalmitoyl-[acyl-carrier protein] <=> trans-Hexadec-2-enoyl-[acp] + H2O (R04544, EC 4.2.1.59). Catalysed by 3-hydroxyacyl-[acyl-carrier-protein] dehydratase: fabZ.
  trans-Hexadec-2-enoyl-[acp] <=> Hexadecanoyl-[acp]. Hexadecanoyl-[acp] + NAD+ <=> trans-Hexadec-2-enoyl-[acp] + NADH + H+ (R04969, EC 1.3.1.9). Catalysed by enoyl-[acyl-carrier protein] reductase I: fabI.
  trans-Hexadec-2-enoyl-[acp] <=> Hexadecanoyl-[acp]. Hexadecanoyl-[acp] + NADP+ <=> trans-Hexadec-2-enoyl-[acp] + NADPH + H+ (R04970, EC 1.3.1.10). Catalysed by enoyl-[acyl-carrier protein] reductase I: fabI.
  Acetyl-CoA <=> Malonyl-CoA. ATP + Acetyl-CoA + HCO3- <=> ADP + Orthophosphate + Malonyl-CoA (R00742, EC 6.4.1.2). Catalysed by acetyl-CoA carboxylase, biotin carboxylase subunit: accC (HEQ26_05540); acetyl-CoA carboxylase biotin carboxyl carrier protein: accB (HEQ26_22075).
  Malonyl-CoA + Acyl-carrier protein <=> Malonyl-[acyl-carrier protein]. Malonyl-CoA + Acyl-carrier protein <=> CoA + Malonyl-[acyl-carrier protein] (R01626, EC 2.3.1.39). Catalysed by [acyl-carrier-protein] S-malonyltransferase: fabD (HEQ26_09385).
  Phosphoenolpyruvate <=> Oxaloacetate. Orthophosphate + Oxaloacetate <=> H2O + Phosphoenolpyruvate + CO2 (R00345, EC 4.1.1.31). Catalysed by phosphoenolpyruvate carboxylase: ppc (HEQ26_10850).
  Succinate <=> Succinyl-CoA. ATP + Succinate + CoA <=> ADP + Orthophosphate + Succinyl-CoA (R00405, EC 6.2.1.5). Catalysed by succinyl-CoA synthetase alpha subunit: HEQ26_12300.
  2-Oxoglutarate + Acetyl-CoA <=> (R)-2-Hydroxybutane-1,2,4-tricarboxylate. Acetyl-CoA + H2O + 2-Oxoglutarate <=> (R)-2-Hydroxybutane-1,2,4-tricarboxylate + CoA (R00271, EC 2.3.3.14). Catalysed by homocitrate synthase NifV: nifV (HEQ26_12355).
  2-Oxoglutarate <=> L-Glutamate. L-Glutamate + NADP+ + H2O <=> 2-Oxoglutarate + Ammonia + NADPH + H+ (R00248, EC 1.4.1.3). Catalysed by glutamate dehydrogenase (NAD(P)+): HEQ26_14000.
  5'-Methylthioadenosine <=> S-Methyl-5-thio-D-ribose 1-phosphate. 5'-Methylthioadenosine + Orthophosphate <=> Adenine + S-Methyl-5-thio-D-ribose 1-phosphate (R01402, EC 2.4.2.28). Catalysed by purine-nucleoside/S-methyl-5'-thioadenosine phosphorylase / adenosine deaminase: pgeF.
  Uroporphyrinogen III <=> Precorrin 2. 2 S-Adenosyl-L-methionine + Uroporphyrinogen III <=> 2 S-Adenosyl-L-homocysteine + Precorrin 2 (R03194, EC 2.1.1.107). Catalysed by uroporphyrin-III C-methyltransferase: cobA (HEQ26_16970); uroporphyrinogen III methyltransferase / synthase: HEQ26_03540.
  Cobalt-sirohydrochlorin <=> Cobalt-factor III. Cobalt-sirohydrochlorin + S-Adenosyl-L-methionine <=> Cobalt-factor III + S-Adenosyl-L-homocysteine (R05808, EC 2.1.1.151). Catalysed by precorrin-2/cobalt-factor-2 C20-methyltransferase: HEQ26_13360.
  Cobalt-factor III <=> Cobalt-precorrin 4. S-Adenosyl-L-methionine + Cobalt-factor III + Reduced acceptor <=> S-Adenosyl-L-homocysteine + Cobalt-precorrin 4 + Acceptor (R11580, EC 2.1.1.272). Catalysed by cobalt-precorrin 5A hydrolase / cobalt-factor III methyltransferase / precorrin-3B C17-methyltransferase: cobJ (HEQ26_13355).
  Cobalt-precorrin 4 <=> Cobalt-precorrin 5A. Cobalt-precorrin 4 + S-Adenosyl-L-methionine <=> Cobalt-precorrin 5A + S-Adenosyl-L-homocysteine (R05810, EC 2.1.1.271). Catalysed by precorrin-4/cobalt-precorrin-4 C11-methyltransferase: cobM (HEQ26_11990).
  Cobalt-precorrin 5A <=> Cobalt-precorrin 5B. Cobalt-precorrin 5A + H2O <=> Cobalt-precorrin 5B + Acetaldehyde (R07772, EC 3.7.1.12). Catalysed by cobalt-precorrin 5A hydrolase / cobalt-factor III methyltransferase / precorrin-3B C17-methyltransferase: cobJ.
  Cobalt-dihydro-precorrin 6 <=> Cobalt-precorrin 7. Cobalt-dihydro-precorrin 6 + S-Adenosyl-L-methionine <=> Cobalt-precorrin 7 + S-Adenosyl-L-homocysteine + CO2 (R07774, EC 2.1.1.196). Catalysed by precorrin-6B C5,15-methyltransferase / cobalt-precorrin-6B C5,C15-methyltransferase: cbiE (HEQ26_13410); cobalt-precorrin-6B (C15)-methyltransferase: cbiT (HEQ26_05415).
  Cobalt-precorrin 7 <=> Cobalt-precorrin 8. Cobalt-precorrin 7 + S-Adenosyl-L-methionine <=> Cobalt-precorrin 8 + S-Adenosyl-L-homocysteine (R07775, EC 2.1.1.289). Catalysed by precorrin-6B C5,15-methyltransferase / cobalt-precorrin-6B C5,C15-methyltransferase: cbiE.
  15-cis-Phytoene <=> 15,9'-dicis-Phytofluene. 15-cis-Phytoene + Plastoquinone <=> 15,9'-dicis-Phytofluene + Plastoquinol (R09653, EC 1.3.5.5). Catalysed by 15-cis-phytoene desaturase: pds (HEQ26_16605).
  15,9'-dicis-Phytofluene <=> 9,15,9'-tricis-zeta-Carotene. 15,9'-dicis-Phytofluene + Plastoquinone <=> 9,15,9'-tricis-zeta-Carotene + Plastoquinol (R09654, EC 1.3.5.5). Catalysed by 15-cis-phytoene desaturase: pds.
  9,9'-dicis-zeta-Carotene <=> 7,9,9'-tricis-Neurosporene. 9,9'-dicis-zeta-Carotene + Quinone <=> 7,9,9'-tricis-Neurosporene + Hydroquinone (R09656, EC 1.3.5.6). Catalysed by zeta-carotene desaturase: zds (HEQ26_01885).
  7,9,9'-tricis-Neurosporene <=> 7,9,7',9'-tetracis-Lycopene. 7,9,9'-tricis-Neurosporene + Quinone <=> 7,9,7',9'-tetracis-Lycopene + Hydroquinone (R09658, EC 1.3.5.6). Catalysed by zeta-carotene desaturase: zds.
  7,9,7',9'-tetracis-Lycopene <=> Lycopene (R07512, EC 5.2.1.13). Catalysed by prolycopene isomerase: crtH (HEQ26_18870).
  all-trans-Phytofluene <=> all-trans-zeta-Carotene. all-trans-Phytofluene + Acceptor <=> all-trans-zeta-Carotene + Reduced acceptor (R04787, EC 1.3.5.5). Catalysed by 15-cis-phytoene desaturase: pds.
  all-trans-zeta-Carotene <=> all-trans-Neurosporene. all-trans-zeta-Carotene + Reduced acceptor + Oxygen <=> all-trans-Neurosporene + 2 H2O + Acceptor (R04798, EC 1.3.5.6). Catalysed by zeta-carotene desaturase: zds.
  all-trans-Neurosporene <=> Lycopene. all-trans-Neurosporene + Reduced acceptor + Oxygen <=> Lycopene + Acceptor + 2 H2O (R04800, EC 1.3.5.6). Catalysed by zeta-carotene desaturase: zds.
  Dolichyl phosphate D-mannose + [Protein]-L-serine <=> (Man)1 (Ser/Thr)1. Dolichyl phosphate D-mannose + [Protein]-L-serine <=> Dolichyl phosphate + G13027 (R07620, EC 2.4.1.109). Catalysed by dolichyl-phosphate-mannose-protein mannosyltransferase: HEQ26_18770.
  (S)-2-Hydroxyglutarate <=> 2-Oxoglutarate. (S)-2-Hydroxyglutarate + Quinone <=> 2-Oxoglutarate + Hydroquinone (R12217, EC 1.1.5.13). Catalysed by (S)-2-hydroxyglutarate dehydrogenase: lhgO (HEQ26_00135).
  Precorrin 2 <=> Precorrin 3A. S-Adenosyl-L-methionine + Precorrin 2 <=> S-Adenosyl-L-homocysteine + Precorrin 3A + H+ (R03948, EC 2.1.1.130). Catalysed by precorrin-2/cobalt-factor-2 C20-methyltransferase: HEQ26_13360.
  Precorrin 3B <=> Precorrin 4. S-Adenosyl-L-methionine + Precorrin 3B <=> S-Adenosyl-L-homocysteine + Precorrin 4 (R05180, EC 2.1.1.131). Catalysed by cobalt-precorrin 5A hydrolase / cobalt-factor III methyltransferase / precorrin-3B C17-methyltransferase: cobJ.
  Precorrin 4 <=> Precorrin 5. S-Adenosyl-L-methionine + Precorrin 4 <=> S-Adenosyl-L-homocysteine + Precorrin 5 (R05181, EC 2.1.1.133). Catalysed by precorrin-4/cobalt-precorrin-4 C11-methyltransferase: cobM.
  Precorrin 6Y <=> Precorrin 8X. 2 S-Adenosyl-L-methionine + Precorrin 6Y <=> 2 S-Adenosyl-L-homocysteine + Precorrin 8X + CO2 (R05149, EC 2.1.1.132). Catalysed by precorrin-6B C5,15-methyltransferase / cobalt-precorrin-6B C5,C15-methyltransferase: cbiE.
  Hydrogenobyrinate a,c diamide <=> Cob(II)yrinate a,c diamide. Hydrogenobyrinate a,c diamide + Cobalt ion + ATP + H2O <=> Cob(II)yrinate a,c diamide + Orthophosphate + ADP + H+ (R05227, EC 6.6.1.2). Catalysed by cobaltochelatase CobN: cobN (HEQ26_01440).
  UDP-N-acetyl-alpha-D-glucosamine <=> UDP-3-O-(3-hydroxytetradecanoyl)-N-acetylglucosamine. (3R)-3-Hydroxytetradecanoyl-[acyl-carrier protein] + UDP-N-acetyl-alpha-D-glucosamine <=> Acyl-carrier protein + UDP-3-O-(3-hydroxytetradecanoyl)-N-acetylglucosamine (R04567, EC 2.3.1.129). Catalysed by UDP-N-acetylglucosamine acyltransferase: lpxA (HEQ26_02610).
  UDP-3-O-(3-hydroxytetradecanoyl)-D-glucosamine <=> UDP-2,3-bis(3-hydroxytetradecanoyl)glucosamine. UDP-3-O-(3-hydroxytetradecanoyl)-D-glucosamine + (3R)-3-Hydroxytetradecanoyl-[acyl-carrier protein] <=> UDP-2,3-bis(3-hydroxytetradecanoyl)glucosamine + Acyl-carrier protein (R04550, EC 2.3.1.191). Catalysed by UDP-3-O-[3-hydroxymyristoyl] glucosamine N-acyltransferase: lpxD (HEQ26_07835).
  UDP-2,3-bis(3-hydroxytetradecanoyl)glucosamine + Lipid X <=> Lipid A disaccharide. UDP-2,3-bis(3-hydroxytetradecanoyl)glucosamine + Lipid X <=> UDP + Lipid A disaccharide (R04606, EC 2.4.1.182). Catalysed by lipid-A-disaccharide synthase: lpxB (HEQ26_02615).
  2-Phosphoglycolate <=> Glycolate. 2-Phosphoglycolate + H2O <=> Glycolate + Orthophosphate (R01334, EC 3.1.3.18). Catalysed by phosphoglycolate phosphatase: HEQ26_18360.
  Glycolate + Oxygen <=> Glyoxylate + Hydrogen peroxide (R00475, EC 1.1.3.15). Catalysed by glycolate dehydrogenase FAD-linked subunit: glcD (HEQ26_18555); glycolate dehydrogenase iron-sulfur subunit: HEQ26_22305.
  3-Hydroxyglutaryl-[acp] methyl ester <=> Enoylglutaryl-[acp] methyl ester. 3-Hydroxyglutaryl-[acp] methyl ester <=> Enoylglutaryl-[acp] methyl ester + H2O (R10117, EC 4.2.1.59). Catalysed by 3-hydroxyacyl-[acyl-carrier-protein] dehydratase: fabZ.
  Enoylglutaryl-[acp] methyl ester <=> Glutaryl-[acp] methyl ester. Enoylglutaryl-[acp] methyl ester + NADPH + H+ <=> Glutaryl-[acp] methyl ester + NADP+ (R10118, EC 1.3.1.10). Catalysed by enoyl-[acyl-carrier protein] reductase I: fabI.
  3-Hydroxypimeloyl-[acp] methyl ester <=> Enoylpimeloyl-[acp] methyl ester. 3-Hydroxypimeloyl-[acp] methyl ester <=> Enoylpimeloyl-[acp] methyl ester + H2O (R10121, EC 4.2.1.59). Catalysed by 3-hydroxyacyl-[acyl-carrier-protein] dehydratase: fabZ.
  Enoylpimeloyl-[acp] methyl ester <=> Pimeloyl-[acyl-carrier protein] methyl ester. Enoylpimeloyl-[acp] methyl ester + NADPH + H+ <=> Pimeloyl-[acyl-carrier protein] methyl ester + NADP+ (R10122, EC 1.3.1.10). Catalysed by enoyl-[acyl-carrier protein] reductase I: fabI.
  GTP <=> 2,5-Diamino-6-(5-phospho-D-ribosylamino)pyrimidin-4(3H)-one. GTP + 4 H2O <=> Formate + 2,5-Diamino-6-(5-phospho-D-ribosylamino)pyrimidin-4(3H)-one + 2 Orthophosphate (R00425, EC 3.5.4.25). Catalysed by 3,4-dihydroxy 2-butanone 4-phosphate synthase / GTP cyclohydrolase II: ribA (HEQ26_01300).
  2,5-Diamino-6-(5-phospho-D-ribosylamino)pyrimidin-4(3H)-one <=> 5-Amino-6-(5'-phosphoribosylamino)uracil. 2,5-Diamino-6-(5-phospho-D-ribosylamino)pyrimidin-4(3H)-one + H2O <=> 5-Amino-6-(5'-phosphoribosylamino)uracil + Ammonia (R03459, EC 3.5.4.26). Catalysed by diaminohydroxyphosphoribosylaminopyrimidine deaminase / 5-amino-6-(5-phosphoribosylamino)uracil reductase: ribD (HEQ26_22255).
  5-Amino-6-(5'-phosphoribosylamino)uracil <=> 5-Amino-6-(5'-phospho-D-ribitylamino)uracil. 5-Amino-6-(5'-phospho-D-ribitylamino)uracil + NADP+ <=> 5-Amino-6-(5'-phosphoribosylamino)uracil + NADPH + H+ (R03458, EC 1.1.1.193). Catalysed by diaminohydroxyphosphoribosylaminopyrimidine deaminase / 5-amino-6-(5-phosphoribosylamino)uracil reductase: ribD.
  D-Ribulose 5-phosphate <=> L-3,4-Dihydroxybutan-2-one 4-phosphate. D-Ribulose 5-phosphate <=> L-3,4-Dihydroxybutan-2-one 4-phosphate + Formate (R07281, EC 4.1.99.12). Catalysed by 3,4-dihydroxy 2-butanone 4-phosphate synthase / GTP cyclohydrolase II: ribA.
  1-Deoxy-D-xylulose 5-phosphate + Iminoglycine + Thiocarboxy-[sulfur-carrier protein] <=> 2-[(2R,5Z)-2-Carboxy-4-methylthiazol-5(2H)-ylidene]ethyl phosphate. 1-Deoxy-D-xylulose 5-phosphate + Iminoglycine + Thiocarboxy-[sulfur-carrier protein] <=> 2-[(2R,5Z)-2-Carboxy-4-methylthiazol-5(2H)-ylidene]ethyl phosphate + Sulfur-carrier protein + 2 H2O (R10247, EC 2.8.1.10). Catalysed by thiazole synthase: thiO (HEQ26_16665).
  Aminoimidazole ribotide <=> 4-Amino-2-methyl-5-(phosphooxymethyl)pyrimidine. Aminoimidazole ribotide + S-Adenosyl-L-methionine <=> 4-Amino-2-methyl-5-(phosphooxymethyl)pyrimidine + 5'-Deoxyadenosine + L-Methionine + Formate + CO (R03472, EC 4.1.99.17). Catalysed by phosphomethylpyrimidine synthase: thiC (HEQ26_08395).
  4-Amino-2-methyl-5-(phosphooxymethyl)pyrimidine <=> 4-Amino-5-hydroxymethyl-2-methylpyrimidine diphosphate. ATP + 4-Amino-2-methyl-5-(phosphooxymethyl)pyrimidine <=> ADP + 4-Amino-5-hydroxymethyl-2-methylpyrimidine diphosphate (R04509, EC 2.7.4.7). Catalysed by hydroxymethylpyrimidine/phosphomethylpyrimidine kinase: thiD (HEQ26_22100).
  L-Homoserine <=> O-Succinyl-L-homoserine. Succinyl-CoA + L-Homoserine <=> CoA + O-Succinyl-L-homoserine (R01777, EC 2.3.1.46). Catalysed by homoserine O-acetyltransferase/O-succinyltransferase: metX (HEQ26_02970).
  L-Homocysteine <=> L-Methionine. 5-Methyltetrahydrofolate + L-Homocysteine <=> Tetrahydrofolate + L-Methionine (R00946, EC 2.1.1.13). Catalysed by 5-methyltetrahydrofolate--homocysteine methyltransferase: metH (HEQ26_02585).
  Adenosyl cobyrinate a,c diamide <=> Adenosyl cobyrinate hexaamide. Adenosyl cobyrinate a,c diamide + 4 L-Glutamine + 4 ATP + 4 H2O <=> Adenosyl cobyrinate hexaamide + 4 L-Glutamate + 4 Orthophosphate + 4 ADP (R05225, EC 6.3.5.10). Catalysed by adenosylcobyric acid synthase: cobQ (HEQ26_13960).
  Adenosyl cobinamide <=> Adenosyl cobinamide phosphate. Adenosyl cobinamide + ATP <=> Adenosyl cobinamide phosphate + ADP (R05221, EC 2.7.1.156). Catalysed by adenosylcobinamide kinase / adenosylcobinamide-phosphate guanylyltransferase: cobU (HEQ26_05825).
  Adenosyl cobinamide <=> Adenosyl cobinamide phosphate. Adenosyl cobinamide + GTP <=> Adenosyl cobinamide phosphate + GDP (R06558, EC 2.7.1.156). Catalysed by adenosylcobinamide kinase / adenosylcobinamide-phosphate guanylyltransferase: cobU.
  Adenosyl cobinamide phosphate <=> Adenosine-GDP-cobinamide. Adenosyl cobinamide phosphate + GTP <=> Adenosine-GDP-cobinamide + Diphosphate (R05222, EC 2.7.7.62). Catalysed by adenosylcobinamide kinase / adenosylcobinamide-phosphate guanylyltransferase: cobU.
  Adenosine-GDP-cobinamide + alpha-Ribazole <=> Cobamide coenzyme. Cobamide coenzyme + GMP <=> Adenosine-GDP-cobinamide + alpha-Ribazole (R05223, EC 2.7.8.26). Catalysed by adenosylcobinamide-GDP ribazoletransferase: HEQ26_19965.
  (Z)-But-2-ene-1,2,3-tricarboxylate <=> (2S,3R)-3-Hydroxybutane-1,2,3-tricarboxylate. (2S,3R)-3-Hydroxybutane-1,2,3-tricarboxylate <=> (Z)-But-2-ene-1,2,3-tricarboxylate + H2O (R04425, EC 4.2.1.99). Catalysed by aconitate hydratase 2 / 2-methylisocitrate dehydratase: acnB.
  4-(Cytidine 5'-diphospho)-2-C-methyl-D-erythritol <=> 2-Phospho-4-(cytidine 5'-diphospho)-2-C-methyl-D-erythritol. 4-(Cytidine 5'-diphospho)-2-C-methyl-D-erythritol + ATP <=> 2-Phospho-4-(cytidine 5'-diphospho)-2-C-methyl-D-erythritol + ADP (R05634, EC 2.7.1.148). Catalysed by 4-diphosphocytidyl-2-C-methyl-D-erythritol kinase: HEQ26_14605.
  2-C-Methyl-D-erythritol 2,4-cyclodiphosphate <=> 1-Hydroxy-2-methyl-2-butenyl 4-diphosphate. 2-C-Methyl-D-erythritol 2,4-cyclodiphosphate + 2 Reduced ferredoxin <=> 1-Hydroxy-2-methyl-2-butenyl 4-diphosphate + H2O + 2 Oxidized ferredoxin (R08689, EC 1.17.7.1). Catalysed by (E)-4-hydroxy-3-methylbut-2-enyl-diphosphate synthase: ispG (HEQ26_12075).
  2-C-Methyl-D-erythritol 2,4-cyclodiphosphate <=> 1-Hydroxy-2-methyl-2-butenyl 4-diphosphate. 1-Hydroxy-2-methyl-2-butenyl 4-diphosphate + H2O + Oxidized flavodoxin <=> 2-C-Methyl-D-erythritol 2,4-cyclodiphosphate + Reduced flavodoxin (R10859, EC 1.17.7.3). Catalysed by (E)-4-hydroxy-3-methylbut-2-enyl-diphosphate synthase: ispG.
  N-Acetyl-L-glutamate <=> N-Acetyl-L-glutamate 5-phosphate. ATP + N-Acetyl-L-glutamate <=> ADP + N-Acetyl-L-glutamate 5-phosphate (R02649, EC 2.7.2.8). Catalysed by acetylglutamate kinase: argB (HEQ26_07040).
  Anthraniloyl-CoA <=> 2-Methylquinolin-4-ol. Anthraniloyl-CoA + 2 Malonyl-CoA <=> 2-Methylquinolin-4-ol + 3 CO2 + 3 CoA (R12049, EC 2.3.1.-). Catalysed by acyl carrier protein: acpP (HEQ26_22895).
  Indoleglycerol phosphate <=> Indole. Indoleglycerol phosphate <=> Indole + D-Glyceraldehyde 3-phosphate (R02340, EC 4.2.1.20). Catalysed by tryptophan synthase alpha chain: trpA; tryptophan synthase beta chain: trpB.
  3-Methyl-2-oxobutanoic acid <=> 2-Dehydropantoate. 5,10-Methylenetetrahydrofolate + 3-Methyl-2-oxobutanoic acid + H2O <=> Tetrahydrofolate + 2-Dehydropantoate (R01226, EC 2.1.2.11). Catalysed by 3-methyl-2-oxobutanoate hydroxymethyltransferase: panB (HEQ26_03885).
  Pantetheine 4'-phosphate <=> Dephospho-CoA. ATP + Pantetheine 4'-phosphate <=> Diphosphate + Dephospho-CoA (R03035, EC 2.7.7.3). Catalysed by pantetheine-phosphate adenylyltransferase: coaD (HEQ26_11980).
  Nitrogen <=> Ammonia. 16 ATP + Nitrogen + 8 Reduced ferredoxin + 8 H+ + 16 H2O <=> 16 Orthophosphate + 16 ADP + 8 Oxidized ferredoxin + 2 Ammonia + Hydrogen (R05185, EC 1.18.6.1). Catalysed by nitrogenase molybdenum-iron protein alpha chain: nifD (HEQ26_00345).
  Acetate <=> Acetyl-CoA. ATP + Acetate + CoA <=> AMP + Diphosphate + Acetyl-CoA (R00235, EC 6.2.1.1). Catalysed by acetyl-CoA synthetase: acs (HEQ26_21790).

This pathway is Metabolic pathways - Dolichospermum sp. DL01.
KEGG pathway doc01100
